AGORA2 Escherichia coli DH1: CoA synthesis
Organism: Escherichia coli DH1
13 reactions and 11 genes.

1. ATP:Pantothenate 4-Phosphotransferase (r0578), EC 2.7.1.33
   ATP + pantetheine <-> ADP + H+ + Pantetheine 4-phosphate  (cytosol)
   Genes: 536056.3.4269_7.peg
   MetaNetX MNXR5843

2. Phosphopantetheine Adenylyltransferase (Ec 2.7.7.3) (PTPAT)
   ATP + H+ + Pantetheine 4-phosphate -> Dephospho-CoA + Diphosphate  (cytosol)
   Genes: 536056.3.73_15.peg
   MetaNetX MNXR4514

3. Dephospho Coenzyme A Kinase (DPCOAK), EC 2.7.1.24
   ATP + Dephospho-CoA -> ADP + CoA + H+  (cytosol)
   Genes: 536056.3.3697_12.peg
   Rhea 18248; KEGG R00130; MetaNetX MNXR97762

4. 2 dehydropantoate formaldehyde lyase 3 methyl 2 oxobutanoate forming (2DHPL)
   2-Dehydropantoate <-> 3-methyl-2-oxobutanoate + formaldehyde  (cytosol)
   Genes: ECDH1ME8569_RS20625
   MetaNetX MNXR7147

5. 3-methyl-2-oxobutanoate hydroxymethyltransferase (MOHMT), EC 2.1.2.11
   3-methyl-2-oxobutanoate + H2O + 5,10-Methylenetetrahydrofolate -> 2-Dehydropantoate + 5,6,7,8-Tetrahydrofolate  (cytosol)
   Genes: 536056.3.3664.peg
   MetaNetX MNXR3626

6. 2-dehydropantoate 2-reductase (DPR), EC 1.1.1.169
   2-Dehydropantoate + H+ + NADPH -> NADP+ + (R)-Pantoate  (cytosol)
   Genes: 536056.3.3365.peg

7. pantothenate synthase (PANTS), EC 6.3.2.1
   beta-alanine + ATP + (R)-Pantoate -> AMP + H+ + (R)-Pantothenate + Diphosphate  (cytosol)
   Genes: 536056.3.3665.peg
   MetaNetX MNXR4088

8. Pantothenate Kinase (PNTK), EC 2.7.1.33
   ATP + (R)-Pantothenate -> D-4-Phosphopantothenate + ADP + H+  (cytosol)
   Genes: 536056.3.4269_7.peg
   Rhea 16376; KEGG R03018; MetaNetX MNXR103050

9. Phosphopantothenate-Cysteine Ligase (PPNCL3), EC 6.3.2.-, 6.3.2.5
   D-4-Phosphopantothenate + ATP + L-cysteine -> N-((R)-4-Phosphopantothenoyl)-L-cysteine + AMP + H+ + Diphosphate  (cytosol)
   Genes: ECDH1ME8569_RS18715
   Rhea 25159; KEGG R04230; MetaNetX MNXR103120

10. Phosphopantothenoylcysteine Decarboxylase (PPCDC), EC 4.1.1.36
   N-((R)-4-Phosphopantothenoyl)-L-cysteine + H+ -> CO2 + Pantetheine 4-phosphate  (cytosol)
   Genes: 536056.3.68.peg
   Rhea 16796; KEGG R03269; MetaNetX MNXR103098

11. (R)-4-Phosphopantothenate:L-Cysteine Ligase Ec:6.3.2.5 (r0671)
   D-4-Phosphopantothenate + CTP + L-cysteine -> N-((R)-4-Phosphopantothenoyl)-L-cysteine + CMP + H+ + Diphosphate  (cytosol)
   Genes: 536056.3.68.peg
   MetaNetX MNXR4400

12. acyl-carrier protein synthase (ACPS1), EC 2.7.8.7
   apoprotein + CoA -> acyl carrier protein + H+ + adenosine 3,5-bismonophosphate(4-)  (cytosol)
   Genes: ECDH1ME8569_RS13200
   MetaNetX MNXR81542

13. [acyl-carrier-protein] phosphodiesterase (ACPpds), EC 3.1.4.14
   acyl carrier protein + H2O -> apoprotein + H+ + Pantetheine 4-phosphate  (cytosol)
   Genes: ECDH1ME8569_RS02085
   MetaNetX MNXR81549

Genes: ECDH1ME8569_RS20625, ECDH1ME8569_RS13200, ECDH1ME8569_RS02085, 536056.3.3697_12.peg, 536056.3.3365.peg, 536056.3.3664.peg, 536056.3.3665.peg, 536056.3.4269_7.peg, 536056.3.68.peg, ECDH1ME8569_RS18715, 536056.3.73_15.peg